One subsystem of Gut microbiome atlas model msp_0074, a genome-scale metabolic model of Roseburia sp. CAG:100 / Lachnospiraceae bacterium CIM:MAG 54 (metagenomic species pangenome msp_0074): 6 reactions.
The model file names no subsystems; reactions are grouped by the subsystem or pathway that their identifiers have in BiGG, VMH, KEGG or MetaCyc, so a group may be only a fragment of its pathway.

- 2-Oxoglutarate + dTDP-4-amino-4,6-dideoxy-D-glucose -> L-Glutamate + dTDP-4-oxo-6-deoxy-D-glucose in the cytosol. dTDP-4-amino-4,6-dideoxy-D-glucose:2-oxoglutarate aminotransferase (EC 2.6.1.33), no gene assigned.
- dTDP-4-oxo-6-deoxy-D-glucose -> H2O + dTDP-3,4-dioxo-2,6-dideoxy-D-glucose in the cytosol. rxn03807 (EC 4.2.1.-, 4.2.1.159), no gene assigned.
- NADPH + H+ + dTDP-3,4-dioxo-2,6-dideoxy-D-glucose <-> NADP + dTDP-4-oxo-2,6-dideoxy-D-glucose in the cytosol. dTDP-4-oxo-2,6-dideoxy-D-glucose:NADP+ 3-oxidoreductase (EC 1.1.1.-), no gene assigned.
- dTDP-4-oxo-6-deoxy-D-glucose -> H2O + H+ + dTDP 1-ester with (6R)-5,6-dihydro-4-hydroxy-6-methyl-5-oxo-2H-pyran in the cytosol. rxn04290 (EC 4.2.1.-), no gene assigned.
- 2-Oxoglutarate + dTDP-3-amino-3,6-dideoxy-D-glucose -> L-Glutamate + dTDP-3-oxo-6-deoxy-D-glucose in the cytosol. rxn04285 (EC 2.6.1.89), no gene assigned.
- 2-Oxoglutarate + dTDP-3-amino-3,4,6-trideoxy-D-glucose -> L-Glutamate + dTDP-3-oxo-4,6-dideoxy-D-glucose in the cytosol. rxn04288 (EC 2.6.1.-), no gene assigned.

Subsystem: Polyketide sugar unit biosynthesis